One subsystem of AGORA2 Lactobacillus paracasei T71499, a genome-scale metabolic model of Lactobacillus paracasei T71499, version 2.01: 10 reactions and 13 genes.
Reactions are grouped by the subsystem they have in other AGORA2 strains.

reaction | equation | compartment | EC | gene rule | PMID
L-alanine dehydrogenase | L-alanine + Water + Nicotinamide adenine dinucleotide -> proton + Nicotinamide adenine dinucleotide - reduced + Ammonium + Pyruvate | cytoplasm | 1.4.1.1 | 1051658.3.2190.peg | -
Alanine Racemase | L-alanine <-> D-alanine | cytoplasm | 5.1.1.1 | 1051658.3.2589.peg | -
D-alanine--D-alanine ligase (EC 6.3.2.4) | 2 D-alanine + ATP -> ADP + D-Alanyl-D-alanine + proton + hydrogenphosphate | cytoplasm | 6.3.2.4 | - | -
N-Acetyl-L-Aspartate Amidohydrolase | N-acetyl-L-aspartate(2-) + Water -> Acetate + L-aspartate | cytoplasm | 3.5.1.15 | LCAT71499_RS00850 | -
Argininosuccinate Synthase | L-aspartate + ATP + L-citrulline -> AMP + N(omega)-(L-Arginino)succinate + proton + Diphosphate | cytoplasm | 6.3.4.5 | 1051658.3.2870_23.peg | -
Argininosuccinate Lyase | N(omega)-(L-Arginino)succinate <-> L-arginine + Fumarate | cytoplasm | 4.3.2.1 | 1051658.3.1153_25.peg or 1051658.3.2871_26.peg | -
Asparagine Synthase (Glutamine-Hydrolysing) | L-aspartate + ATP + L-glutamine + Water -> AMP + L-asparagine + L-glutamate + proton + Diphosphate | cytoplasm | 6.3.5.4 | 1051658.3.2179_12.peg | -
L-Asparagine Amidohydrolase / Cyanoamino Acid Metabolism / Nitrogen Metabolism Ec:3.5.1.1 Ec:3.5.1.38 | L-asparagine + Water -> L-aspartate + Ammonium | cytoplasm | 3.5.1.38 | 1051658.3.2265_15.peg | -
L-aspartase | L-aspartate -> Fumarate + Ammonium | cytoplasm | 4.3.1.1 | WP_003577095.1 or LCAT71499_RS00405 | -
Aspartate Transaminase | 2-Oxoglutarate + L-aspartate <-> L-glutamate + Oxaloacetate | cytoplasm | 2.6.1.1 | 1051658.3.1571.peg or 1051658.3.1754.peg or 1051658.3.309.peg | -

Subsystem: Alanine and aspartate metabolism